A KEGG organism pathway
Organism: Roseovarius faecimaris (Prokaryotes > Bacteria > Alphaproteobacteria > Roseovarius)
Genes are placed on KEGG's reference pathway by orthology. The organism may not use every step.

## Reaction sequence 1
1. Acetyl-[acyl-carrier protein] + Malonyl-[acyl-carrier protein] => Acetoacetyl-[acp]. Acetyl-[acyl-carrier protein] + Malonyl-[acyl-carrier protein] <=> Acetoacetyl-[acp] + CO2 + Acyl-carrier protein (R04355, EC 2.3.1.179, 2.3.1.41). Catalysed by 3-oxoacyl-[acyl-carrier-protein] synthase I: EI983_11600; 3-oxoacyl-[acyl-carrier-protein] synthase II: fabF (EI983_10115).
2. Acetoacetyl-[acp] => (3R)-3-Hydroxybutanoyl-[acyl-carrier protein]. (3R)-3-Hydroxybutanoyl-[acyl-carrier protein] + NADP+ <=> Acetoacetyl-[acp] + NADPH + H+ (R04533, EC 1.1.1.100). Catalysed by 3-oxoacyl-[acyl-carrier protein] reductase: EI983_00880, EI983_06940, EI983_06970, fabG (EI983_10140), fabG (EI983_13855).
3. (3R)-3-Hydroxybutanoyl-[acyl-carrier protein] => But-2-enoyl-[acyl-carrier protein]. (3R)-3-Hydroxybutanoyl-[acyl-carrier protein] <=> But-2-enoyl-[acyl-carrier protein] + H2O (R04428, EC 4.2.1.59). Catalysed by 3-hydroxyacyl-[acyl-carrier protein] dehydratase / trans-2-decenoyl-[acyl-carrier protein] isomerase: EI983_11610; 3-hydroxyacyl-[acyl-carrier-protein] dehydratase: fabZ (EI983_09920).
4. But-2-enoyl-[acyl-carrier protein] => Butyryl-[acp]. Butyryl-[acp] + NAD+ <=> But-2-enoyl-[acyl-carrier protein] + NADH + H+ (R04429, EC 1.3.1.9). Catalysed by enoyl-[acyl-carrier protein] reductase I: fabI (EI983_07385), EI983_11595. Alternatively: Butyryl-[acp] + NADP+ <=> But-2-enoyl-[acyl-carrier protein] + NADPH + H+ (R04430, EC 1.3.1.10). Catalysed by enoyl-[acyl-carrier protein] reductase I: fabI, EI983_11595.
5. Butyryl-[acp] + Malonyl-[acyl-carrier protein] => 3-Oxohexanoyl-[acp]. Butyryl-[acp] + Malonyl-[acyl-carrier protein] <=> 3-Oxohexanoyl-[acp] + CO2 + Acyl-carrier protein (R04952, EC 2.3.1.179, 2.3.1.41). Catalysed by 3-oxoacyl-[acyl-carrier-protein] synthase I: EI983_11600; 3-oxoacyl-[acyl-carrier-protein] synthase II: fabF.
6. 3-Oxohexanoyl-[acp] => (3R)-3-Hydroxyhexanoyl-[acyl-carrier protein]. (3R)-3-Hydroxyhexanoyl-[acyl-carrier protein] + NADP+ <=> 3-Oxohexanoyl-[acp] + NADPH + H+ (R04953, EC 1.1.1.100). Catalysed by 3-oxoacyl-[acyl-carrier protein] reductase: EI983_00880, EI983_06940, EI983_06970, fabG.
7. (3R)-3-Hydroxyhexanoyl-[acyl-carrier protein] => trans-Hex-2-enoyl-[acp]. (3R)-3-Hydroxyhexanoyl-[acyl-carrier protein] <=> trans-Hex-2-enoyl-[acp] + H2O (R04954, EC 4.2.1.59). Catalysed by 3-hydroxyacyl-[acyl-carrier protein] dehydratase / trans-2-decenoyl-[acyl-carrier protein] isomerase: EI983_11610; 3-hydroxyacyl-[acyl-carrier-protein] dehydratase: fabZ.
8. trans-Hex-2-enoyl-[acp] => Hexanoyl-[acp]. Hexanoyl-[acp] + NAD+ <=> trans-Hex-2-enoyl-[acp] + NADH + H+ (R04955, EC 1.3.1.9). Catalysed by enoyl-[acyl-carrier protein] reductase I: fabI, EI983_11595. Alternatively: Hexanoyl-[acp] + NADP+ <=> trans-Hex-2-enoyl-[acp] + NADPH + H+ (R04956, EC 1.3.1.10). Catalysed by enoyl-[acyl-carrier protein] reductase I: fabI, EI983_11595.
9. Hexanoyl-[acp] + Malonyl-[acyl-carrier protein] => 3-Oxooctanoyl-[acp]. Hexanoyl-[acp] + Malonyl-[acyl-carrier protein] <=> 3-Oxooctanoyl-[acp] + CO2 + Acyl-carrier protein (R04957, EC 2.3.1.179, 2.3.1.41). Catalysed by 3-oxoacyl-[acyl-carrier-protein] synthase I: EI983_11600; 3-oxoacyl-[acyl-carrier-protein] synthase II: fabF.
10. 3-Oxooctanoyl-[acp] => (3R)-3-Hydroxyoctanoyl-[acyl-carrier protein]. (3R)-3-Hydroxyoctanoyl-[acyl-carrier protein] + NADP+ <=> 3-Oxooctanoyl-[acp] + NADPH + H+ (R04536, EC 1.1.1.100). Catalysed by 3-oxoacyl-[acyl-carrier protein] reductase: EI983_00880, EI983_06940, EI983_06970, fabG.
11. (3R)-3-Hydroxyoctanoyl-[acyl-carrier protein] => trans-Oct-2-enoyl-[acp]. (3R)-3-Hydroxyoctanoyl-[acyl-carrier protein] <=> trans-Oct-2-enoyl-[acp] + H2O (R04537, EC 4.2.1.59). Catalysed by 3-hydroxyacyl-[acyl-carrier protein] dehydratase / trans-2-decenoyl-[acyl-carrier protein] isomerase: EI983_11610; 3-hydroxyacyl-[acyl-carrier-protein] dehydratase: fabZ.
12. trans-Oct-2-enoyl-[acp] => Octanoyl-[acp]. Octanoyl-[acp] + NAD+ <=> trans-Oct-2-enoyl-[acp] + NADH + H+ (R04958, EC 1.3.1.9). Catalysed by enoyl-[acyl-carrier protein] reductase I: fabI, EI983_11595. Alternatively: Octanoyl-[acp] + NADP+ <=> trans-Oct-2-enoyl-[acp] + NADPH + H+ (R04959, EC 1.3.1.10). Catalysed by enoyl-[acyl-carrier protein] reductase I: fabI, EI983_11595.
13. Octanoyl-[acp] + Malonyl-[acyl-carrier protein] => 3-Oxodecanoyl-[acp]. Octanoyl-[acp] + Malonyl-[acyl-carrier protein] <=> 3-Oxodecanoyl-[acp] + CO2 + Acyl-carrier protein (R04960, EC 2.3.1.179, 2.3.1.41). Catalysed by 3-oxoacyl-[acyl-carrier-protein] synthase I: EI983_11600; 3-oxoacyl-[acyl-carrier-protein] synthase II: fabF.
14. 3-Oxodecanoyl-[acp] => (3R)-3-Hydroxydecanoyl-[acyl-carrier protein]. (3R)-3-Hydroxydecanoyl-[acyl-carrier protein] + NADP+ <=> 3-Oxodecanoyl-[acp] + NADPH (R04534, EC 1.1.1.100). Catalysed by 3-oxoacyl-[acyl-carrier protein] reductase: EI983_00880, EI983_06940, EI983_06970, fabG.
15. (3R)-3-Hydroxydecanoyl-[acyl-carrier protein] => trans-Dec-2-enoyl-[acp]. (3R)-3-Hydroxydecanoyl-[acyl-carrier protein] <=> trans-Dec-2-enoyl-[acp] + H2O (R04535, EC 4.2.1.59). Catalysed by 3-hydroxyacyl-[acyl-carrier protein] dehydratase / trans-2-decenoyl-[acyl-carrier protein] isomerase: EI983_11610; 3-hydroxyacyl-[acyl-carrier-protein] dehydratase: fabZ.
16. trans-Dec-2-enoyl-[acp] => Decanoyl-[acp]. Decanoyl-[acp] + NAD+ <=> trans-Dec-2-enoyl-[acp] + NADH + H+ (R04961, EC 1.3.1.9). Catalysed by enoyl-[acyl-carrier protein] reductase I: fabI, EI983_11595. Alternatively: Decanoyl-[acp] + NADP+ <=> trans-Dec-2-enoyl-[acp] + NADPH + H+ (R04962, EC 1.3.1.10). Catalysed by enoyl-[acyl-carrier protein] reductase I: fabI, EI983_11595.
17. Decanoyl-[acp] + Malonyl-[acyl-carrier protein] => 3-Oxododecanoyl-[acp]. Decanoyl-[acp] + Malonyl-[acyl-carrier protein] <=> 3-Oxododecanoyl-[acp] + CO2 + Acyl-carrier protein (R04963, EC 2.3.1.179, 2.3.1.41). Catalysed by 3-oxoacyl-[acyl-carrier-protein] synthase I: EI983_11600; 3-oxoacyl-[acyl-carrier-protein] synthase II: fabF.
18. 3-Oxododecanoyl-[acp] => (3R)-3-Hydroxydodecanoyl-[acyl-carrier protein]. (3R)-3-Hydroxydodecanoyl-[acyl-carrier protein] + NADP+ <=> 3-Oxododecanoyl-[acp] + NADPH + H+ (R04964, EC 1.1.1.100). Catalysed by 3-oxoacyl-[acyl-carrier protein] reductase: EI983_00880, EI983_06940, EI983_06970, fabG.
19. (3R)-3-Hydroxydodecanoyl-[acyl-carrier protein] => trans-Dodec-2-enoyl-[acp]. (3R)-3-Hydroxydodecanoyl-[acyl-carrier protein] <=> trans-Dodec-2-enoyl-[acp] + H2O (R04965, EC 4.2.1.59). Catalysed by 3-hydroxyacyl-[acyl-carrier protein] dehydratase / trans-2-decenoyl-[acyl-carrier protein] isomerase: EI983_11610; 3-hydroxyacyl-[acyl-carrier-protein] dehydratase: fabZ.
20. trans-Dodec-2-enoyl-[acp] => Dodecanoyl-[acyl-carrier protein]. Dodecanoyl-[acyl-carrier protein] + NAD+ <=> trans-Dodec-2-enoyl-[acp] + NADH + H+ (R04724, EC 1.3.1.9). Catalysed by enoyl-[acyl-carrier protein] reductase I: fabI, EI983_11595. Alternatively: Dodecanoyl-[acyl-carrier protein] + NADP+ <=> trans-Dodec-2-enoyl-[acp] + NADPH + H+ (R04725, EC 1.3.1.10). Catalysed by enoyl-[acyl-carrier protein] reductase I: fabI, EI983_11595.
21. Dodecanoyl-[acyl-carrier protein] + Malonyl-[acyl-carrier protein] => 3-Oxotetradecanoyl-[acp]. Dodecanoyl-[acyl-carrier protein] + Malonyl-[acyl-carrier protein] <=> 3-Oxotetradecanoyl-[acp] + CO2 + Acyl-carrier protein (R04726, EC 2.3.1.179, 2.3.1.41). Catalysed by 3-oxoacyl-[acyl-carrier-protein] synthase I: EI983_11600; 3-oxoacyl-[acyl-carrier-protein] synthase II: fabF.
22. 3-Oxotetradecanoyl-[acp] => (3R)-3-Hydroxytetradecanoyl-[acyl-carrier protein]. (3R)-3-Hydroxytetradecanoyl-[acyl-carrier protein] + NADP+ <=> 3-Oxotetradecanoyl-[acp] + NADPH + H+ (R04566, EC 1.1.1.100). Catalysed by 3-oxoacyl-[acyl-carrier protein] reductase: EI983_00880, EI983_06940, EI983_06970, fabG.
23. (3R)-3-Hydroxytetradecanoyl-[acyl-carrier protein] => trans-Tetradec-2-enoyl-[acp]. (3R)-3-Hydroxytetradecanoyl-[acyl-carrier protein] <=> trans-Tetradec-2-enoyl-[acp] + H2O (R04568, EC 4.2.1.59). Catalysed by 3-hydroxyacyl-[acyl-carrier protein] dehydratase / trans-2-decenoyl-[acyl-carrier protein] isomerase: EI983_11610; 3-hydroxyacyl-[acyl-carrier-protein] dehydratase: fabZ.
24. trans-Tetradec-2-enoyl-[acp] => Tetradecanoyl-[acp]. Tetradecanoyl-[acp] + NAD+ <=> trans-Tetradec-2-enoyl-[acp] + NADH + H+ (R04966, EC 1.3.1.9). Catalysed by enoyl-[acyl-carrier protein] reductase I: fabI, EI983_11595. Alternatively: Tetradecanoyl-[acp] + NADP+ <=> trans-Tetradec-2-enoyl-[acp] + NADPH + H+ (R04967, EC 1.3.1.10). Catalysed by enoyl-[acyl-carrier protein] reductase I: fabI, EI983_11595.
25. Tetradecanoyl-[acp] + Malonyl-[acyl-carrier protein] => 3-Oxohexadecanoyl-[acp]. Tetradecanoyl-[acp] + Malonyl-[acyl-carrier protein] <=> 3-Oxohexadecanoyl-[acp] + CO2 + Acyl-carrier protein (R04968, EC 2.3.1.179, 2.3.1.41). Catalysed by 3-oxoacyl-[acyl-carrier-protein] synthase I: EI983_11600; 3-oxoacyl-[acyl-carrier-protein] synthase II: fabF.
26. 3-Oxohexadecanoyl-[acp] => (3R)-3-Hydroxypalmitoyl-[acyl-carrier protein]. (3R)-3-Hydroxypalmitoyl-[acyl-carrier protein] + NADP+ <=> 3-Oxohexadecanoyl-[acp] + NADPH + H+ (R04543, EC 1.1.1.100). Catalysed by 3-oxoacyl-[acyl-carrier protein] reductase: EI983_00880, EI983_06940, EI983_06970, fabG.
27. (3R)-3-Hydroxypalmitoyl-[acyl-carrier protein] => trans-Hexadec-2-enoyl-[acp]. (3R)-3-Hydroxypalmitoyl-[acyl-carrier protein] <=> trans-Hexadec-2-enoyl-[acp] + H2O (R04544, EC 4.2.1.59). Catalysed by 3-hydroxyacyl-[acyl-carrier protein] dehydratase / trans-2-decenoyl-[acyl-carrier protein] isomerase: EI983_11610; 3-hydroxyacyl-[acyl-carrier-protein] dehydratase: fabZ.
28. trans-Hexadec-2-enoyl-[acp] => Hexadecanoyl-[acp]. Hexadecanoyl-[acp] + NAD+ <=> trans-Hexadec-2-enoyl-[acp] + NADH + H+ (R04969, EC 1.3.1.9). Catalysed by enoyl-[acyl-carrier protein] reductase I: fabI, EI983_11595. Alternatively: Hexadecanoyl-[acp] + NADP+ <=> trans-Hexadec-2-enoyl-[acp] + NADPH + H+ (R04970, EC 1.3.1.10). Catalysed by enoyl-[acyl-carrier protein] reductase I: fabI, EI983_11595.

## Reaction sequence 2 (genes listed for only part of it)
1. Acetyl-CoA => Malonyl-CoA. ATP + Acetyl-CoA + HCO3- <=> ADP + Orthophosphate + Malonyl-CoA (R00742, EC 6.4.1.2). Catalysed by acetyl-CoA carboxylase, biotin carboxylase subunit: EI983_01780, accC (EI983_09440), EI983_15380; acetyl-CoA carboxylase carboxyl transferase subunit alpha: EI983_15905; acetyl-CoA carboxylase carboxyl transferase subunit beta: EI983_15495; acetyl-CoA carboxylase biotin carboxyl carrier protein: EI983_01775, accB (EI983_09435), EI983_15385.
2. Malonyl-CoA => Malonyl-[acyl-carrier protein]. Malonyl-CoA + Acyl-carrier protein <=> CoA + Malonyl-[acyl-carrier protein] (R01626, EC 2.3.1.39). Catalysed by [acyl-carrier-protein] S-malonyltransferase: fabD (EI983_10150).
3. From the substrate of step 1: Acetyl-CoA => Acetyl-[acyl-carrier protein]. Reaction R01624. No gene is listed for this step.
4. Acetyl-[acyl-carrier protein] + Malonyl-[acyl-carrier protein] => Acetoacetyl-[acp]. Reaction R04355 (EI983_11600, fabF), as in step 1 of reaction sequence 1.
  Alternative to steps 3-4: Acetyl-CoA + Malonyl-[acyl-carrier protein] => Acetoacetyl-[acp]. Acetyl-CoA + Malonyl-[acyl-carrier protein] <=> Acetoacetyl-[acp] + CoA + CO2 (R10707, EC 2.3.1.180). Catalysed by 3-oxoacyl-[acyl-carrier-protein] synthase III: EI983_10190.

## Reaction sequence 3 (genes listed for only part of it)
1. Palmitoyl-CoA => trans-Hexadec-2-enoyl-CoA. Palmitoyl-CoA + FAD <=> trans-Hexadec-2-enoyl-CoA + FADH2 (R01279, EC 1.3.8.7, 1.3.8.8). Catalysed by acyl-CoA dehydrogenase: EI983_04445, EI983_09475, EI983_14365; long-chain-acyl-CoA dehydrogenase: EI983_06295.
2. trans-Hexadec-2-enoyl-CoA <=> (S)-3-Hydroxyhexadecanoyl-CoA. (S)-3-Hydroxyhexadecanoyl-CoA <=> trans-Hexadec-2-enoyl-CoA + H2O (R04738, EC 4.2.1.17). Catalysed by 3-hydroxyacyl-CoA dehydrogenase / enoyl-CoA hydratase / 3-hydroxybutyryl-CoA epimerase: EI983_06270.
3. (S)-3-Hydroxyhexadecanoyl-CoA <=> 3-Oxopalmitoyl-CoA. (S)-3-Hydroxyhexadecanoyl-CoA + NAD+ <=> 3-Oxopalmitoyl-CoA + NADH + H+ (R04737, EC 1.1.1.35). Catalysed by 3-hydroxyacyl-CoA dehydrogenase / enoyl-CoA hydratase / 3-hydroxybutyryl-CoA epimerase: EI983_06270; 3-hydroxyacyl-CoA dehydrogenase: EI983_09355.
4. 3-Oxopalmitoyl-CoA <=> Tetradecanoyl-CoA + Acetyl-CoA. Reaction R03991. No gene is listed for this step.
5. Tetradecanoyl-CoA => trans-Tetradec-2-enoyl-CoA. Tetradecanoyl-CoA + FAD <=> trans-Tetradec-2-enoyl-CoA + FADH2 (R03990, EC 1.3.8.7, 1.3.8.8). Catalysed by acyl-CoA dehydrogenase: EI983_04445, EI983_09475, EI983_14365; long-chain-acyl-CoA dehydrogenase: EI983_06295.
6. trans-Tetradec-2-enoyl-CoA <=> (S)-3-Hydroxytetradecanoyl-CoA. (S)-3-Hydroxytetradecanoyl-CoA <=> trans-Tetradec-2-enoyl-CoA + H2O (R04740, EC 4.2.1.17). Catalysed by 3-hydroxyacyl-CoA dehydrogenase / enoyl-CoA hydratase / 3-hydroxybutyryl-CoA epimerase: EI983_06270.
7. (S)-3-Hydroxytetradecanoyl-CoA <=> 3-Oxotetradecanoyl-CoA. (S)-3-Hydroxytetradecanoyl-CoA + NAD+ <=> 3-Oxotetradecanoyl-CoA + NADH (R04739, EC 1.1.1.35). Catalysed by 3-hydroxyacyl-CoA dehydrogenase / enoyl-CoA hydratase / 3-hydroxybutyryl-CoA epimerase: EI983_06270; 3-hydroxyacyl-CoA dehydrogenase: EI983_09355.
8. 3-Oxotetradecanoyl-CoA <=> Lauroyl-CoA + Acetyl-CoA. Reaction R03858. No gene is listed for this step.
9. Lauroyl-CoA => 2-trans-Dodecenoyl-CoA. Lauroyl-CoA + FAD <=> 2-trans-Dodecenoyl-CoA + FADH2 (R03857, EC 1.3.8.7, 1.3.8.8). Catalysed by acyl-CoA dehydrogenase: EI983_04445, EI983_09475, EI983_14365; long-chain-acyl-CoA dehydrogenase: EI983_06295.
10. 2-trans-Dodecenoyl-CoA <=> (S)-3-Hydroxydodecanoyl-CoA. (S)-3-Hydroxydodecanoyl-CoA <=> 2-trans-Dodecenoyl-CoA + H2O (R04170, EC 4.2.1.17). Catalysed by 3-hydroxyacyl-CoA dehydrogenase / enoyl-CoA hydratase / 3-hydroxybutyryl-CoA epimerase: EI983_06270.
11. (S)-3-Hydroxydodecanoyl-CoA <=> 3-Oxododecanoyl-CoA. (S)-3-Hydroxydodecanoyl-CoA + NAD+ <=> 3-Oxododecanoyl-CoA + NADH + H+ (R04741, EC 1.1.1.35). Catalysed by 3-hydroxyacyl-CoA dehydrogenase / enoyl-CoA hydratase / 3-hydroxybutyryl-CoA epimerase: EI983_06270; 3-hydroxyacyl-CoA dehydrogenase: EI983_09355.
12. 3-Oxododecanoyl-CoA <=> Decanoyl-CoA + Acetyl-CoA. Reaction R04742. No gene is listed for this step.
13. Decanoyl-CoA => trans-Dec-2-enoyl-CoA. Decanoyl-CoA + FAD <=> trans-Dec-2-enoyl-CoA + FADH2 (R04754, EC 1.3.8.7, 1.3.8.8). Catalysed by acyl-CoA dehydrogenase: EI983_04445, EI983_09475, EI983_14365; long-chain-acyl-CoA dehydrogenase: EI983_06295.
14. trans-Dec-2-enoyl-CoA <=> (S)-Hydroxydecanoyl-CoA. (S)-Hydroxydecanoyl-CoA <=> trans-Dec-2-enoyl-CoA + H2O (R04744, EC 4.2.1.17). Catalysed by 3-hydroxyacyl-CoA dehydrogenase / enoyl-CoA hydratase / 3-hydroxybutyryl-CoA epimerase: EI983_06270.
15. (S)-Hydroxydecanoyl-CoA <=> 3-Oxodecanoyl-CoA. (S)-Hydroxydecanoyl-CoA + NAD+ <=> 3-Oxodecanoyl-CoA + NADH + H+ (R04743, EC 1.1.1.35). Catalysed by 3-hydroxyacyl-CoA dehydrogenase: EI983_09355.
16. 3-Oxodecanoyl-CoA <=> Octanoyl-CoA + Acetyl-CoA. Reaction R03778. No gene is listed for this step.
17. Octanoyl-CoA => trans-Oct-2-enoyl-CoA. Octanoyl-CoA + FAD <=> trans-Oct-2-enoyl-CoA + FADH2 (R03777, EC 1.3.8.7, 1.3.8.8). Catalysed by acyl-CoA dehydrogenase: EI983_04445, EI983_09475, EI983_14365; long-chain-acyl-CoA dehydrogenase: EI983_06295.
18. trans-Oct-2-enoyl-CoA <=> (S)-3-Hydroxyoctanoyl-CoA. (S)-3-Hydroxyoctanoyl-CoA <=> trans-Oct-2-enoyl-CoA + H2O (R04746, EC 4.2.1.17). Catalysed by 3-hydroxyacyl-CoA dehydrogenase / enoyl-CoA hydratase / 3-hydroxybutyryl-CoA epimerase: EI983_06270.
19. (S)-3-Hydroxyoctanoyl-CoA <=> 3-Oxooctanoyl-CoA. (S)-3-Hydroxyoctanoyl-CoA + NAD+ <=> 3-Oxooctanoyl-CoA + NADH + H+ (R04745, EC 1.1.1.35). Catalysed by 3-hydroxyacyl-CoA dehydrogenase / enoyl-CoA hydratase / 3-hydroxybutyryl-CoA epimerase: EI983_06270; 3-hydroxyacyl-CoA dehydrogenase: EI983_09355.
20. 3-Oxooctanoyl-CoA <=> Hexanoyl-CoA + Acetyl-CoA. Reaction R04747. No gene is listed for this step.
21. Hexanoyl-CoA => trans-Hex-2-enoyl-CoA. Hexanoyl-CoA + FAD <=> trans-Hex-2-enoyl-CoA + FADH2 (R04751, EC 1.3.8.7, 1.3.8.8). Catalysed by acyl-CoA dehydrogenase: EI983_04445, EI983_09475, EI983_14365; long-chain-acyl-CoA dehydrogenase: EI983_06295.
22. trans-Hex-2-enoyl-CoA <=> (S)-Hydroxyhexanoyl-CoA. (S)-Hydroxyhexanoyl-CoA <=> trans-Hex-2-enoyl-CoA + H2O (R04749, EC 4.2.1.17). Catalysed by 3-hydroxyacyl-CoA dehydrogenase / enoyl-CoA hydratase / 3-hydroxybutyryl-CoA epimerase: EI983_06270.
23. (S)-Hydroxyhexanoyl-CoA <=> 3-Oxohexanoyl-CoA. (S)-Hydroxyhexanoyl-CoA + NAD+ <=> 3-Oxohexanoyl-CoA + NADH + H+ (R04748, EC 1.1.1.35). Catalysed by 3-hydroxyacyl-CoA dehydrogenase / enoyl-CoA hydratase / 3-hydroxybutyryl-CoA epimerase: EI983_06270; 3-hydroxyacyl-CoA dehydrogenase: EI983_09355.
24. 3-Oxohexanoyl-CoA <=> Butanoyl-CoA + Acetyl-CoA. Acetyl-CoA + Butanoyl-CoA <=> CoA + 3-Oxohexanoyl-CoA (R01177, EC 2.3.1.9). Catalysed by acetyl-CoA C-acetyltransferase: EI983_06285, EI983_15200, EI983_17430, EI983_17790.
25. Butanoyl-CoA <=> Crotonoyl-CoA. Butanoyl-CoA + FAD <=> FADH2 + Crotonoyl-CoA (R01175, EC 1.3.8.7). Catalysed by acyl-CoA dehydrogenase: EI983_04445, EI983_09475, EI983_14365.
26. Crotonoyl-CoA <=> (S)-3-Hydroxybutanoyl-CoA. (S)-3-Hydroxybutanoyl-CoA <=> Crotonoyl-CoA + H2O (R03026, EC 4.2.1.17). Catalysed by 3-hydroxyacyl-CoA dehydrogenase / enoyl-CoA hydratase / 3-hydroxybutyryl-CoA epimerase: EI983_06270.
27. (S)-3-Hydroxybutanoyl-CoA <=> Acetoacetyl-CoA. (S)-3-Hydroxybutanoyl-CoA + NAD+ <=> Acetoacetyl-CoA + NADH + H+ (R01975, EC 1.1.1.35). Catalysed by 3-hydroxyacyl-CoA dehydrogenase / enoyl-CoA hydratase / 3-hydroxybutyryl-CoA epimerase: EI983_06270; 3-hydroxyacyl-CoA dehydrogenase: EI983_09355.
28. Acetoacetyl-CoA <=> Acetyl-CoA. 2 Acetyl-CoA <=> CoA + Acetoacetyl-CoA (R00238, EC 2.3.1.9). Catalysed by acetyl-CoA C-acetyltransferase: EI983_06285, EI983_15200, EI983_17430, EI983_17790.

## Further reactions
  Hexadecanoic acid => Palmitoyl-CoA. ATP + Hexadecanoic acid + CoA <=> AMP + Palmitoyl-CoA + Diphosphate (R01280, EC 6.2.1.3). Catalysed by long-chain-fatty-acid---CoA ligase: EI983_01065, EI983_12665.
  Hexadecanoyl-[acp] => 3-Oxostearoyl-[acp]. Hexadecanoyl-[acp] + Malonyl-[acyl-carrier protein] <=> 3-Oxostearoyl-[acp] + Acyl-carrier protein + CO2 (R07762, EC 2.3.1.179, 2.3.1.41). Catalysed by 3-oxoacyl-[acyl-carrier-protein] synthase I: EI983_11600; 3-oxoacyl-[acyl-carrier-protein] synthase II: fabF.
  3-Oxostearoyl-[acp] => (3R)-3-Hydroxyoctadecanoyl-[acyl-carrier protein]. 3-Oxostearoyl-[acp] + NADPH + H+ <=> (3R)-3-Hydroxyoctadecanoyl-[acyl-carrier protein] + NADP+ (R07763, EC 1.1.1.100). Catalysed by 3-oxoacyl-[acyl-carrier protein] reductase: EI983_00880, EI983_06940, EI983_06970, fabG.
  (3R)-3-Hydroxyoctadecanoyl-[acyl-carrier protein] => (2E)-Octadecenoyl-[acp]. (3R)-3-Hydroxyoctadecanoyl-[acyl-carrier protein] <=> (2E)-Octadecenoyl-[acp] + H2O (R07764, EC 2.3.1.-, 4.2.1.-). Catalysed by 3-hydroxyacyl-[acyl-carrier-protein] dehydratase: fabZ.
  (2E)-Octadecenoyl-[acp] => Octadecanoyl-[acyl-carrier protein]. (2E)-Octadecenoyl-[acp] + NADH + H+ <=> Octadecanoyl-[acyl-carrier protein] + NAD+ (R07765, EC 1.3.1.9). Catalysed by enoyl-[acyl-carrier protein] reductase I: fabI, EI983_11595.

This pathway is Fatty acid metabolism - Roseovarius faecimaris.
KEGG pathway rom01212
Class: Pathway map

## Modules complete in this genome
  beta-Oxidation, acyl-CoA synthesis (M00086)
  Fatty acid biosynthesis, initiation (M00082)
  Fatty acid biosynthesis, elongation (M00083)
